Pathway: Metabolic pathways - Leminorella richardii (part 3 of 8)
KEGG pathway lri01100
Organism: Leminorella richardii (Prokaryotes > Bacteria > Enterobacteria > Leminorella)
The steps and any description are KEGG's general ones. This genome's genes are matched to them by orthology.

Ubiquinone biosynthesis, O2-independent, prokaryotes, chorismate (+ polyprenyl-PP) => ubiquinol (module M00989, complete in this genome):
4) 2-Polyprenylphenol <=> 2-Polyprenyl-6-hydroxyphenol. 2-Polyprenylphenol + Prephenate + Acceptor <=> 2-Polyprenyl-6-hydroxyphenol + Phenylpyruvate + CO2 + Reduced acceptor (R13439, EC 1.97.1.15). Catalysed by 2-(all-trans-polyprenyl)phenol 6-hydroxylase (prephenate) UbiU: yhbU_3 (NCTC12151_02984); 2-(all-trans-polyprenyl)phenol 6-hydroxylase (prephenate) UbiV: NCTC12151_02985.
5) 2-Polyprenyl-6-hydroxyphenol <=> 2-Polyprenyl-6-methoxyphenol. Reaction R08769 (ubiG_1), as in step 5 of module M00117.
6) 2-Polyprenyl-6-methoxyphenol <=> 2-Methoxy-6-all-trans-polyprenyl-1,4-benzoquinol. 2-Polyprenyl-6-methoxyphenol + Prephenate + Acceptor <=> 2-Methoxy-6-all-trans-polyprenyl-1,4-benzoquinol + Phenylpyruvate + CO2 + Reduced acceptor (R13440, EC 1.97.1.15). Catalysed by 2-(all-trans-polyprenyl)phenol 6-hydroxylase (prephenate) UbiU: yhbU_3; 2-(all-trans-polyprenyl)phenol 6-hydroxylase (prephenate) UbiV: NCTC12151_02985.
7) 2-Methoxy-6-all-trans-polyprenyl-1,4-benzoquinol <=> 5-Methoxy-2-methyl-3-(all-trans-polyprenyl)benzene-1,4-diol. Reaction R09737 (ubiE), as in step 7 of module M00117.
8) 5-Methoxy-2-methyl-3-(all-trans-polyprenyl)benzene-1,4-diol <=> 3-Demethylubiquinol. 5-Methoxy-2-methyl-3-(all-trans-polyprenyl)benzene-1,4-diol + Prephenate + Acceptor <=> 3-Demethylubiquinol + Phenylpyruvate + CO2 + Reduced acceptor (R13441, EC 1.97.1.15). Catalysed by 2-(all-trans-polyprenyl)phenol 6-hydroxylase (prephenate) UbiU: yhbU_3; 2-(all-trans-polyprenyl)phenol 6-hydroxylase (prephenate) UbiV: NCTC12151_02985.
9) 3-Demethylubiquinol <=> Ubiquinol. Reaction R12657 (ubiG_1), as in step 9 of module M00117.

Shikimate pathway, phosphoenolpyruvate + erythrose-4P => chorismate (module M00022, complete in this genome):
1) Phosphoenolpyruvate + D-Erythrose 4-phosphate <=> 2-Dehydro-3-deoxy-D-arabino-heptonate 7-phosphate. Phosphoenolpyruvate + D-Erythrose 4-phosphate + H2O <=> 2-Dehydro-3-deoxy-D-arabino-heptonate 7-phosphate + Orthophosphate (R01826, EC 2.5.1.54). Catalysed by 3-deoxy-7-phosphoheptulonate synthase: aroF (NCTC12151_00922), aroG_1 (NCTC12151_01720), aroG_2 (NCTC12151_02168).
2) 2-Dehydro-3-deoxy-D-arabino-heptonate 7-phosphate <=> 3-Dehydroquinate. 2-Dehydro-3-deoxy-D-arabino-heptonate 7-phosphate <=> 3-Dehydroquinate + Orthophosphate (R03083, EC 4.2.3.4). Catalysed by 3-dehydroquinate synthase: aroB (NCTC12151_00268).
3) 3-Dehydroquinate <=> 3-Dehydroshikimate. 3-Dehydroquinate <=> 3-Dehydroshikimate + H2O (R03084, EC 4.2.1.10). Catalysed by 3-dehydroquinate dehydratase II: aroQ (NCTC12151_02961).
4) 3-Dehydroshikimate <=> Shikimate. Shikimate + NADP+ <=> 3-Dehydroshikimate + NADPH + H+ (R02413, EC 1.1.1.25). Catalysed by shikimate dehydrogenase: aroE (NCTC12151_00397).
5) Shikimate <=> Shikimate 3-phosphate. ATP + Shikimate <=> ADP + Shikimate 3-phosphate (R02412, EC 2.7.1.71). Catalysed by shikimate kinase: aroK (NCTC12151_00267).
6) Shikimate 3-phosphate <=> 5-O-(1-Carboxyvinyl)-3-phosphoshikimate. Phosphoenolpyruvate + Shikimate 3-phosphate <=> Orthophosphate + 5-O-(1-Carboxyvinyl)-3-phosphoshikimate (R03460, EC 2.5.1.19). Catalysed by 3-phosphoshikimate 1-carboxyvinyltransferase: aroA (NCTC12151_01420).
7) 5-O-(1-Carboxyvinyl)-3-phosphoshikimate <=> Chorismate. 5-O-(1-Carboxyvinyl)-3-phosphoshikimate <=> Chorismate + Orthophosphate (R01714, EC 4.2.3.5). Catalysed by chorismate synthase: aroC (NCTC12151_01155).

Pyridoxal phosphate biosynthesis, erythrose-4P => pyridoxal-P (module M00124, complete in this genome):
1) D-Erythrose 4-phosphate <=> 4-Phospho-D-erythronate. D-Erythrose 4-phosphate + NAD+ + H2O <=> 4-Phospho-D-erythronate + NADH + H+ (R01825, EC 1.2.1.72). Catalysed by D-erythrose 4-phosphate dehydrogenase: epd (NCTC12151_00961).
2) 4-Phospho-D-erythronate <=> 2-Oxo-3-hydroxy-4-phosphobutanoate. 4-Phospho-D-erythronate + NAD+ <=> 2-Oxo-3-hydroxy-4-phosphobutanoate + NADH + H+ (R04210, EC 1.1.1.290). Catalysed by erythronate-4-phosphate dehydrogenase: pdxB (NCTC12151_02328).
3) 2-Oxo-3-hydroxy-4-phosphobutanoate <=> O-Phospho-4-hydroxy-L-threonine. O-Phospho-4-hydroxy-L-threonine + 2-Oxoglutarate <=> 2-Oxo-3-hydroxy-4-phosphobutanoate + L-Glutamate (R05085, EC 2.6.1.52). Catalysed by phosphoserine aminotransferase: serC (NCTC12151_01418).
4) O-Phospho-4-hydroxy-L-threonine <=> 2-Amino-3-oxo-4-phosphonooxybutyrate. O-Phospho-4-hydroxy-L-threonine + NAD+ <=> 2-Amino-3-oxo-4-phosphonooxybutyrate + NADH + H+ (R05681, EC 1.1.1.262). Catalysed by 4-hydroxythreonine-4-phosphate dehydrogenase: pdxA (NCTC12151_02649), pdxA2_2 (NCTC12151_02844).
5) 2-Amino-3-oxo-4-phosphonooxybutyrate <=> 3-Amino-2-oxopropyl phosphate. 2-Amino-3-oxo-4-phosphonooxybutyrate <=> 3-Amino-2-oxopropyl phosphate + CO2 (R07406, EC 1.1.1.262). Catalysed by 4-hydroxythreonine-4-phosphate dehydrogenase: pdxA, pdxA2_2.
6) 3-Amino-2-oxopropyl phosphate <=> Pyridoxine phosphate. 3-Amino-2-oxopropyl phosphate + 1-Deoxy-D-xylulose 5-phosphate <=> Pyridoxine phosphate + Orthophosphate + 2 H2O (R05838, EC 2.6.99.2). Catalysed by pyridoxine 5-phosphate synthase: pdxJ (NCTC12151_02421).
7) Pyridoxine phosphate <=> Pyridoxal phosphate. Pyridoxine phosphate + Oxygen <=> Hydrogen peroxide + Pyridoxal phosphate (R00278, EC 1.4.3.5). Catalysed by pyridoxamine 5'-phosphate oxidase: pdxH (NCTC12151_01904).

Trans-cinnamate degradation, trans-cinnamate => acetyl-CoA (module M00545, complete in this genome):
1) trans-Cinnamate <=> cis-3-(3-Carboxyethenyl)-3,5-cyclohexadiene-1,2-diol. trans-Cinnamate + Oxygen + NADH + H+ <=> cis-3-(3-Carboxyethenyl)-3,5-cyclohexadiene-1,2-diol + NAD+ (R06783, EC 1.14.12.19). Catalysed by 3-phenylpropionate/trans-cinnamate dioxygenase ferredoxin reductase component: hcaD (NCTC12151_03199); 3-phenylpropionate/trans-cinnamate dioxygenase subunit alpha: hcaE_2 (NCTC12151_03204); 3-phenylpropionate/trans-cinnamate dioxygenase subunit beta: hcaF (NCTC12151_03202); 3-phenylpropionate/trans-cinnamate dioxygenase ferredoxin component: hcaC (NCTC12151_03201).
2) cis-3-(3-Carboxyethenyl)-3,5-cyclohexadiene-1,2-diol <=> trans-2,3-Dihydroxycinnamate. cis-3-(3-Carboxyethenyl)-3,5-cyclohexadiene-1,2-diol + NAD+ <=> trans-2,3-Dihydroxycinnamate + NADH + H+ (R06785, EC 1.3.1.87). Catalysed by 2,3-dihydroxy-2,3-dihydrophenylpropionate dehydrogenase: hcaB (NCTC12151_03200).
3) From the substrate of step 1: trans-Cinnamate <=> trans-3-Hydroxycinnamate. Reaction R06781. No gene is listed for this step.
4) trans-3-Hydroxycinnamate <=> trans-2,3-Dihydroxycinnamate. Reaction R06787. No gene is listed for this step.
5) trans-2,3-Dihydroxycinnamate <=> 2-Hydroxy-6-ketononatrienedioate. trans-2,3-Dihydroxycinnamate + Oxygen <=> 2-Hydroxy-6-ketononatrienedioate (R06788, EC 1.13.11.16). Catalysed by 2,3-dihydroxyphenylpropionate 1,2-dioxygenase: mhpB (NCTC12151_03198).
6) 2-Hydroxy-6-ketononatrienedioate <=> 2-Hydroxy-2,4-pentadienoate. 2-Hydroxy-6-ketononatrienedioate + H2O <=> 2-Hydroxy-2,4-pentadienoate + Fumarate (R06789, EC 3.7.1.14). Catalysed by 2-hydroxy-6-oxonona-2,4-dienedioate hydrolase: mhpC (NCTC12151_03197).
7) 2-Hydroxy-2,4-pentadienoate <=> 4-Hydroxy-2-oxopentanoate. 2-Hydroxy-2,4-pentadienoate + H2O <=> 4-Hydroxy-2-oxopentanoate (R02601, EC 4.2.1.80). Catalysed by 2-keto-4-pentenoate hydratase: mhpD (NCTC12151_03196).
8) 4-Hydroxy-2-oxopentanoate <=> Acetaldehyde. Acetaldehyde + Pyruvate <=> 4-Hydroxy-2-oxopentanoate (R00750, EC 4.1.3.39). Catalysed by 4-hydroxy 2-oxovalerate aldolase: mhpE (NCTC12151_03194).
9) Acetaldehyde <=> Acetyl-CoA. Acetaldehyde + CoA + NAD+ <=> Acetyl-CoA + NADH + H+ (R00228, EC 1.2.1.10). Catalysed by acetaldehyde dehydrogenase / alcohol dehydrogenase: adhE (NCTC12151_01470); acetaldehyde dehydrogenase: mhpF (NCTC12151_03195).

UDP-MurNAc biosynthesis, Fru-6P => UDP-MurNAc (module M00995, complete in this genome):
1) D-Fructose 6-phosphate <=> D-Glucosamine 6-phosphate. L-Glutamine + D-Fructose 6-phosphate <=> L-Glutamate + D-Glucosamine 6-phosphate (R00768, EC 2.6.1.16). Catalysed by glutamine---fructose-6-phosphate transaminase (isomerizing): glmS (NCTC12151_03648).
2) D-Glucosamine 6-phosphate <=> alpha-D-Glucosamine 1-phosphate. alpha-D-Glucosamine 1-phosphate <=> D-Glucosamine 6-phosphate (R02060, EC 5.4.2.10). Catalysed by phosphoglucosamine mutase: glmM (NCTC12151_03053).
3) alpha-D-Glucosamine 1-phosphate <=> N-Acetyl-alpha-D-glucosamine 1-phosphate. Acetyl-CoA + alpha-D-Glucosamine 1-phosphate <=> CoA + N-Acetyl-alpha-D-glucosamine 1-phosphate (R05332, EC 2.3.1.157). Catalysed by bifunctional UDP-N-acetylglucosamine pyrophosphorylase / glucosamine-1-phosphate N-acetyltransferase: glmU (NCTC12151_03647).
4) N-Acetyl-alpha-D-glucosamine 1-phosphate <=> UDP-N-acetyl-alpha-D-glucosamine. UTP + N-Acetyl-alpha-D-glucosamine 1-phosphate <=> Diphosphate + UDP-N-acetyl-alpha-D-glucosamine (R00416, EC 2.7.7.23). Catalysed by bifunctional UDP-N-acetylglucosamine pyrophosphorylase / glucosamine-1-phosphate N-acetyltransferase: glmU.
5) UDP-N-acetyl-alpha-D-glucosamine <=> UDP-N-acetyl-3-(1-carboxyvinyl)-D-glucosamine. Phosphoenolpyruvate + UDP-N-acetyl-alpha-D-glucosamine <=> UDP-N-acetyl-3-(1-carboxyvinyl)-D-glucosamine + Orthophosphate (R00660, EC 2.5.1.7). Catalysed by UDP-N-acetylglucosamine 1-carboxyvinyltransferase: murA (NCTC12151_02923).
6) UDP-N-acetyl-3-(1-carboxyvinyl)-D-glucosamine <=> UDP-N-acetylmuramate. UDP-N-acetylmuramate + NAD+ <=> UDP-N-acetyl-3-(1-carboxyvinyl)-D-glucosamine + NADH + H+ (R03191, EC 1.3.1.98). Catalysed by UDP-N-acetylmuramate dehydrogenase: murB (NCTC12151_03329). Alternatively: UDP-N-acetylmuramate + NADP+ <=> UDP-N-acetyl-3-(1-carboxyvinyl)-D-glucosamine + NADPH + H+ (R03192, EC 1.3.1.98). Catalysed by UDP-N-acetylmuramate dehydrogenase: murB.

Tryptophan biosynthesis, chorismate => tryptophan (module M00023, complete in this genome):
1) Chorismate <=> Anthranilate. Chorismate + Ammonia <=> Anthranilate + Pyruvate + H2O (R00985, EC 4.1.3.27). Catalysed by anthranilate synthase component I: trpE (NCTC12151_01933); anthranilate synthase component II: trpG (NCTC12151_01934). Alternatively: Chorismate + L-Glutamine <=> Anthranilate + Pyruvate + L-Glutamate (R00986, EC 4.1.3.27). Catalysed by anthranilate synthase component I: trpE; anthranilate synthase component II: trpG.
2) Anthranilate <=> N-(5-Phospho-D-ribosyl)anthranilate. N-(5-Phospho-D-ribosyl)anthranilate + Diphosphate <=> Anthranilate + 5-Phospho-alpha-D-ribose 1-diphosphate (R01073, EC 2.4.2.18). Catalysed by anthranilate phosphoribosyltransferase: trpD (NCTC12151_01936).
3) N-(5-Phospho-D-ribosyl)anthranilate <=> 1-(2-Carboxyphenylamino)-1-deoxy-D-ribulose 5-phosphate (R03509, EC 5.3.1.24). Catalysed by indole-3-glycerol phosphate synthase / phosphoribosylanthranilate isomerase: trpC (NCTC12151_01937).
4) 1-(2-Carboxyphenylamino)-1-deoxy-D-ribulose 5-phosphate <=> Indoleglycerol phosphate. 1-(2-Carboxyphenylamino)-1-deoxy-D-ribulose 5-phosphate <=> Indoleglycerol phosphate + CO2 + H2O (R03508, EC 4.1.1.48). Catalysed by indole-3-glycerol phosphate synthase / phosphoribosylanthranilate isomerase: trpC.
5) Indoleglycerol phosphate <=> L-Tryptophan. L-Serine + Indoleglycerol phosphate <=> L-Tryptophan + D-Glyceraldehyde 3-phosphate + H2O (R02722, EC 4.2.1.20). Catalysed by tryptophan synthase alpha chain: trpA (NCTC12151_01939); tryptophan synthase beta chain: trpB (NCTC12151_01938).

Pyrimidine deoxyribonucleotide biosynthesis, UDP => dTTP (module M00938, complete in this genome):
1) UDP <=> dUDP. Reaction R02018 (nrdA, nrdB), as in step 7 of module M00053.
2) dUDP <=> dUTP. Reaction R02331 (ndk), as in step 8 of module M00053.
3) dUTP <=> dUMP. dUTP + H2O <=> dUMP + Diphosphate (R02100, EC 3.6.1.23). Catalysed by dUTP diphosphatase: dut (NCTC12151_00135).
4) dUMP <=> dTMP. dUMP + 5,10-Methylenetetrahydrofolate <=> Dihydrofolate + dTMP (R02101, EC 2.1.1.45). Catalysed by thymidylate synthase: thyA (NCTC12151_00668).
5) dTMP <=> dTDP. ATP + dTMP <=> ADP + dTDP (R02094, EC 2.7.4.9). Catalysed by dTMP kinase: tmk (NCTC12151_01918).
6) dTDP <=> dTTP. ATP + dTDP <=> ADP + dTTP (R02093, EC 2.7.4.6). Catalysed by nucleoside-diphosphate kinase: ndk.

Ornithine biosynthesis, glutamate => ornithine (module M00028, complete in this genome):
1) L-Glutamate <=> N-Acetyl-L-glutamate. Acetyl-CoA + L-Glutamate <=> CoA + N-Acetyl-L-glutamate (R00259, EC 2.3.1.1). Catalysed by amino-acid N-acetyltransferase: argA (NCTC12151_00680).
2) N-Acetyl-L-glutamate <=> N-Acetyl-L-glutamate 5-phosphate. ATP + N-Acetyl-L-glutamate <=> ADP + N-Acetyl-L-glutamate 5-phosphate (R02649, EC 2.7.2.8). Catalysed by acetylglutamate kinase: argB (NCTC12151_00117).
3) N-Acetyl-L-glutamate 5-phosphate <=> N-Acetyl-L-glutamate 5-semialdehyde. N-Acetyl-L-glutamate 5-semialdehyde + Orthophosphate + NADP+ <=> N-Acetyl-L-glutamate 5-phosphate + NADPH + H+ (R03443, EC 1.2.1.38). Catalysed by N-acetyl-gamma-glutamyl-phosphate reductase: argC (NCTC12151_00116).
4) N-Acetyl-L-glutamate 5-semialdehyde <=> N-Acetylornithine. N-Acetylornithine + 2-Oxoglutarate <=> N-Acetyl-L-glutamate 5-semialdehyde + L-Glutamate (R02283, EC 2.6.1.11). Catalysed by acetylornithine/N-succinyldiaminopimelate aminotransferase: argD.
5) N-Acetylornithine <=> L-Ornithine. N-Acetylornithine + H2O <=> Acetate + L-Ornithine (R00669, EC 3.5.1.16). Catalysed by acetylornithine deacetylase: argE_1 (NCTC12151_00115).

Guanine ribonucleotide biosynthesis, IMP => GDP,GTP (module M00050, complete in this genome):
1) IMP <=> Xanthosine 5'-phosphate. IMP + NAD+ + H2O <=> Xanthosine 5'-phosphate + NADH + H+ (R01130, EC 1.1.1.205). Catalysed by IMP dehydrogenase: guaB (NCTC12151_00892).
2) Xanthosine 5'-phosphate <=> GMP. ATP + Xanthosine 5'-phosphate + Ammonia <=> AMP + Diphosphate + GMP (R01230, EC 6.3.5.2). Catalysed by GMP synthase (glutamine-hydrolysing): guaA (NCTC12151_00893). Alternatively: ATP + Xanthosine 5'-phosphate + L-Glutamine + H2O <=> AMP + Diphosphate + GMP + L-Glutamate (R01231, EC 6.3.5.2). Catalysed by GMP synthase (glutamine-hydrolysing): guaA.
3) GMP <=> GDP. ATP + GMP <=> ADP + GDP (R00332, EC 2.7.4.8). Catalysed by guanylate kinase: gmk (NCTC12151_00059).
4) GDP <=> GTP. ATP + GDP <=> ADP + GTP (R00330, EC 2.7.4.6). Catalysed by nucleoside-diphosphate kinase: ndk.

Pyrimidine ribonucleotide biosynthesis, UMP => UDP/UTP,CDP/CTP (module M00052, complete in this genome):
1) UMP <=> UDP. ATP + UMP <=> ADP + UDP (R00158, EC 2.7.4.22). Catalysed by uridylate kinase: pyrH (NCTC12151_00717).
2) UDP <=> UTP. ATP + UDP <=> ADP + UTP (R00156, EC 2.7.4.6). Catalysed by nucleoside-diphosphate kinase: ndk.
3) UTP <=> CTP. ATP + UTP + Ammonia <=> ADP + Orthophosphate + CTP (R00571, EC 6.3.4.2). Catalysed by CTP synthase: pyrG (NCTC12151_02416). Alternatively: ATP + UTP + L-Glutamine + H2O <=> ADP + Orthophosphate + CTP + L-Glutamate (R00573, EC 6.3.4.2). Catalysed by CTP synthase: pyrG.
4) CTP <=> CDP. ATP + CDP <=> ADP + CTP (R00570, EC 2.7.4.6). Catalysed by nucleoside-diphosphate kinase: ndk.

Glucuronate degradation, glucuronate => pyruvate + glyceraldehyde-3P (module M00061, complete in this genome):
1) D-Glucuronate <=> D-Fructuronate (R01482, EC 5.3.1.12). Catalysed by glucuronate isomerase: uxaC (NCTC12151_01575).
2) D-Fructuronate <=> D-Mannonate. D-Mannonate + NAD+ <=> D-Fructuronate + NADH + H+ (R02454, EC 1.1.1.57). Catalysed by fructuronate reductase: por_1 (NCTC12151_00323), por_2 (NCTC12151_01576).
3) D-Mannonate <=> 2-Dehydro-3-deoxy-D-gluconate. D-Mannonate <=> 2-Dehydro-3-deoxy-D-gluconate + H2O (R05606, EC 4.2.1.8). Catalysed by mannonate dehydratase: uxuA (NCTC12151_01577); mannonate dehydratase: rspA_1 (NCTC12151_00326), rspA_2 (NCTC12151_03172), rspA_3 (NCTC12151_03173).
4) 2-Dehydro-3-deoxy-D-gluconate <=> 2-Dehydro-3-deoxy-6-phospho-D-gluconate. ATP + 2-Dehydro-3-deoxy-D-gluconate <=> ADP + 2-Dehydro-3-deoxy-6-phospho-D-gluconate (R01541, EC 2.7.1.45). Catalysed by 2-dehydro-3-deoxygluconokinase: ydjH (NCTC12151_00173).
5) 2-Dehydro-3-deoxy-6-phospho-D-gluconate <=> Pyruvate + D-Glyceraldehyde 3-phosphate. 2-Dehydro-3-deoxy-6-phospho-D-gluconate <=> D-Glyceraldehyde 3-phosphate + Pyruvate (R05605, EC 4.1.2.14). Catalysed by 2-dehydro-3-deoxyphosphogluconate aldolase / (4S)-4-hydroxy-2-oxoglutarate aldolase: eda_1 (NCTC12151_00742), eda_2 (NCTC12151_01978).

ADP-LDmanHep biosynthesis, sedoheptulose-7P => ADP-LDmanHep (module M00064, complete in this genome):
1) Sedoheptulose 7-phosphate <=> D-glycero-beta-D-manno-Heptose 7-phosphate (R05645, EC 5.3.1.28). Catalysed by D-sedoheptulose 7-phosphate isomerase: gmhA (NCTC12151_01096).
2) D-glycero-beta-D-manno-Heptose 7-phosphate <=> D-glycero-beta-D-manno-Heptose 1,7-bisphosphate. ATP + D-glycero-beta-D-manno-Heptose 7-phosphate <=> ADP + D-glycero-beta-D-manno-Heptose 1,7-bisphosphate (R05646, EC 2.7.1.167). Catalysed by D-beta-D-heptose 7-phosphate kinase / D-beta-D-heptose 1-phosphate adenosyltransferase: hldE (NCTC12151_02771).
3) D-glycero-beta-D-manno-Heptose 1,7-bisphosphate <=> D-glycero-beta-D-manno-Heptose 1-phosphate. D-glycero-beta-D-manno-Heptose 1,7-bisphosphate + H2O <=> D-glycero-beta-D-manno-Heptose 1-phosphate + Orthophosphate (R05647, EC 3.1.3.82). Catalysed by D-glycero-D-manno-heptose 1,7-bisphosphate phosphatase: gmhB (NCTC12151_02727).
4) D-glycero-beta-D-manno-Heptose 1-phosphate <=> ADP-D-glycero-beta-D-manno-heptose. ATP + D-glycero-beta-D-manno-Heptose 1-phosphate <=> Diphosphate + ADP-D-glycero-beta-D-manno-heptose (R05644, EC 2.7.7.70). Catalysed by D-beta-D-heptose 7-phosphate kinase / D-beta-D-heptose 1-phosphate adenosyltransferase: hldE.
5) ADP-D-glycero-beta-D-manno-heptose <=> ADP-L-glycero-beta-D-manno-heptose (R05176, EC 5.1.3.20). Catalysed by ADP-L-glycero-D-manno-heptose 6-epimerase: hldD (NCTC12151_00145).

Coenzyme A biosynthesis, pantothenate => CoA (module M00120, complete in this genome):
1) Pantothenate <=> D-4'-Phosphopantothenate. ATP + Pantothenate <=> ADP + D-4'-Phosphopantothenate (R03018, EC 2.7.1.33). Catalysed by type I pantothenate kinase: coaA_2 (NCTC12151_03326).
2) D-4'-Phosphopantothenate <=> (R)-4'-Phosphopantothenoyl-L-cysteine. CTP + D-4'-Phosphopantothenate + L-Cysteine <=> CMP + Diphosphate + (R)-4'-Phosphopantothenoyl-L-cysteine (R04231, EC 6.3.2.5). Catalysed by phosphopantothenoylcysteine decarboxylase / phosphopantothenate---cysteine ligase: coaBC (NCTC12151_00136).
3) (R)-4'-Phosphopantothenoyl-L-cysteine <=> Pantetheine 4'-phosphate. (R)-4'-Phosphopantothenoyl-L-cysteine <=> Pantetheine 4'-phosphate + CO2 (R03269, EC 4.1.1.36). Catalysed by phosphopantothenoylcysteine decarboxylase / phosphopantothenate---cysteine ligase: coaBC.
4) Pantetheine 4'-phosphate <=> Dephospho-CoA. ATP + Pantetheine 4'-phosphate <=> Diphosphate + Dephospho-CoA (R03035, EC 2.7.7.3). Catalysed by pantetheine-phosphate adenylyltransferase: coaD (NCTC12151_00141).
5) Dephospho-CoA <=> CoA. ATP + Dephospho-CoA <=> ADP + CoA (R00130, EC 2.7.1.24). Catalysed by dephospho-CoA kinase: coaE (NCTC12151_02599).

Galactonate degradation, De Ley-Doudoroff pathway, galactonate => glycerate-3P (module M00552, complete in this genome):
1) D-Galactonate <=> 2-Dehydro-3-deoxy-D-galactonate. D-Galactonate <=> 2-Dehydro-3-deoxy-D-galactonate + H2O (R03033, EC 4.2.1.6). Catalysed by galactonate dehydratase: dgoD_1 (NCTC12151_00914).
2) 2-Dehydro-3-deoxy-D-galactonate <=> 2-Dehydro-3-deoxy-6-phospho-D-galactonate. ATP + 2-Dehydro-3-deoxy-D-galactonate <=> ADP + 2-Dehydro-3-deoxy-6-phospho-D-galactonate (R03387, EC 2.7.1.58). Catalysed by 2-dehydro-3-deoxygalactonokinase: NCTC12151_00069, NCTC12151_00912.
3) 2-Dehydro-3-deoxy-6-phospho-D-galactonate <=> D-Glyceraldehyde 3-phosphate. 2-Dehydro-3-deoxy-6-phospho-D-galactonate <=> Pyruvate + D-Glyceraldehyde 3-phosphate (R01064, EC 4.1.2.21). Catalysed by 2-dehydro-3-deoxyphosphogalactonate aldolase: dgoA_1 (NCTC12151_00070), dgoA_2 (NCTC12151_00913).
4) D-Glyceraldehyde 3-phosphate <=> 3-Phospho-D-glyceroyl phosphate. Reaction R01061 (gapA), as in step 5 of module M00003.
5) 3-Phospho-D-glyceroyl phosphate <=> 3-Phospho-D-glycerate. Reaction R01512 (pgk), as in step 4 of module M00003.

Galacturonate degradation, bacteria, galacturonate => pyruvate + glyceraldehyde-3P (module M00631, complete in this genome):
1) D-Galacturonate <=> D-Tagaturonate (R01983, EC 5.3.1.12). Catalysed by glucuronate isomerase: uxaC.
2) D-Tagaturonate <=> D-Altronate. D-Altronate + NAD+ <=> D-Tagaturonate + NADH + H+ (R02555, EC 1.1.1.58). Catalysed by tagaturonate reductase: uxaB (NCTC12151_02869).
3) D-Altronate <=> 2-Dehydro-3-deoxy-D-gluconate. D-Altronate <=> 2-Dehydro-3-deoxy-D-gluconate + H2O (R01540, EC 4.2.1.7). Catalysed by altronate hydrolase: garD_3 (NCTC12151_02808), garD_4 (NCTC12151_02870); altronate dehydratase small subunit: NCTC12151_03486; altronate dehydratase large subunit: garD_5 (NCTC12151_03487).
4) 2-Dehydro-3-deoxy-D-gluconate <=> 2-Dehydro-3-deoxy-6-phospho-D-gluconate. Reaction R01541 (ydjH), as in step 4 of module M00061.
5) 2-Dehydro-3-deoxy-6-phospho-D-gluconate <=> Pyruvate + D-Glyceraldehyde 3-phosphate. Reaction R05605 (eda_1, eda_2), as in step 5 of module M00061.

Adenine ribonucleotide biosynthesis, IMP => ADP,ATP (module M00049, complete in this genome):
1) IMP <=> N6-(1,2-Dicarboxyethyl)-AMP. GTP + IMP + L-Aspartate <=> GDP + Orthophosphate + N6-(1,2-Dicarboxyethyl)-AMP (R01135, EC 6.3.4.4). Catalysed by adenylosuccinate synthase: purA (NCTC12151_03108).
2) N6-(1,2-Dicarboxyethyl)-AMP <=> AMP. N6-(1,2-Dicarboxyethyl)-AMP <=> Fumarate + AMP (R01083, EC 4.3.2.2). Catalysed by adenylosuccinate lyase: purB.
3) AMP <=> ADP. ATP + AMP <=> 2 ADP (R00127, EC 2.7.4.3). Catalysed by adenylate kinase: adk (NCTC12151_01193).
4) ADP <=> ATP. ATP + NDP <=> ADP + Nucleoside triphosphate (R00331, EC 2.7.4.6). Catalysed by nucleoside-diphosphate kinase: ndk.

Polyamine biosynthesis, arginine => agmatine => putrescine => spermidine (module M00133, complete in this genome):
1) L-Arginine <=> Agmatine. L-Arginine <=> Agmatine + CO2 (R00566, EC 4.1.1.19). Catalysed by arginine decarboxylase: speA (NCTC12151_00529).
2) Agmatine <=> Putrescine. Agmatine + H2O <=> Putrescine + Urea (R01157, EC 3.5.3.11). Catalysed by agmatinase: speB (NCTC12151_00531).
3) New starting compound: S-Adenosyl-L-methionine <=> S-Adenosylmethioninamine. S-Adenosyl-L-methionine + H+ <=> S-Adenosylmethioninamine + CO2 (R00178, EC 4.1.1.50). Catalysed by S-adenosylmethionine decarboxylase: speD (NCTC12151_00924).
4) S-Adenosylmethioninamine + Putrescine <=> Spermidine. S-Adenosylmethioninamine + Putrescine <=> 5'-Methylthioadenosine + Spermidine (R01920, EC 2.5.1.16). Catalysed by spermidine synthase: speE (NCTC12151_00925).

CMP-KDO biosynthesis, ribulose-5P => CMP-KDO (module M00063, complete in this genome):
1) D-Ribulose 5-phosphate <=> D-Arabinose 5-phosphate. D-Arabinose 5-phosphate <=> D-Ribulose 5-phosphate (R01530, EC 5.3.1.13). Catalysed by arabinose-5-phosphate isomerase: kdsD_1 (NCTC12151_02930), kdsD_2 (NCTC12151_03014).
2) D-Arabinose 5-phosphate <=> 3-Deoxy-D-manno-octulosonate 8-phosphate. 3-Deoxy-D-manno-octulosonate 8-phosphate + Orthophosphate <=> Phosphoenolpyruvate + D-Arabinose 5-phosphate + H2O (R03254, EC 2.5.1.55). Catalysed by 2-dehydro-3-deoxyphosphooctonate aldolase (KDO 8-P synthase): kdsA (NCTC12151_02035).
3) 3-Deoxy-D-manno-octulosonate 8-phosphate <=> 3-Deoxy-D-manno-octulosonate. 3-Deoxy-D-manno-octulosonate 8-phosphate + H2O <=> 3-Deoxy-D-manno-octulosonate + Orthophosphate (R03350, EC 3.1.3.45). Catalysed by 3-deoxy-D-manno-octulosonate 8-phosphate phosphatase (KDO 8-P phosphatase): kdsC (NCTC12151_02931).
4) 3-Deoxy-D-manno-octulosonate <=> CMP-3-deoxy-D-manno-octulosonate. CTP + 3-Deoxy-D-manno-octulosonate <=> Diphosphate + CMP-3-deoxy-D-manno-octulosonate (R03351, EC 2.7.7.38). Catalysed by 3-deoxy-manno-octulosonate cytidylyltransferase (CMP-KDO synthetase): kdsB (NCTC12151_01428).

C1-unit interconversion, prokaryotes (module M00140, complete in this genome):
1) Tetrahydrofolate <=> 5,10-Methylenetetrahydrofolate. 5,10-Methylenetetrahydrofolate + Glycine + H2O <=> Tetrahydrofolate + L-Serine (R00945, EC 2.1.2.1). Catalysed by glycine hydroxymethyltransferase: glyA (NCTC12151_00856).
2) 5,10-Methylenetetrahydrofolate <=> 5,10-Methenyltetrahydrofolate. 5,10-Methylenetetrahydrofolate + NADP+ <=> 5,10-Methenyltetrahydrofolate + NADPH (R01220, EC 1.5.1.5). Catalysed by methylenetetrahydrofolate dehydrogenase (NADP+) / methenyltetrahydrofolate cyclohydrolase: folD (NCTC12151_02281).
3) 5,10-Methenyltetrahydrofolate <=> 10-Formyltetrahydrofolate. 5,10-Methenyltetrahydrofolate + H2O <=> 10-Formyltetrahydrofolate + H+ (R01655, EC 3.5.4.9). Catalysed by methylenetetrahydrofolate dehydrogenase (NADP+) / methenyltetrahydrofolate cyclohydrolase: folD.
4) 10-Formyltetrahydrofolate <=> Tetrahydrofolate. Tetrahydrofolate + Formate + ATP <=> ADP + Orthophosphate + 10-Formyltetrahydrofolate (R00943, EC 6.3.4.3). Catalysed by formate--tetrahydrofolate ligase: fhs (NCTC12151_01890).

Histidine degradation, histidine => N-formiminoglutamate => glutamate (module M00045, complete in this genome):
1) L-Histidine <=> Urocanate. L-Histidine <=> Urocanate + Ammonia (R01168, EC 4.3.1.3). Catalysed by histidine ammonia-lyase: hutH (NCTC12151_02941).
2) Urocanate <=> 4-Imidazolone-5-propanoate. 4-Imidazolone-5-propanoate <=> Urocanate + H2O (R02914, EC 4.2.1.49). Catalysed by urocanate hydratase: hutU (NCTC12151_02482).
3) 4-Imidazolone-5-propanoate <=> N-Formimino-L-glutamate. 4-Imidazolone-5-propanoate + H2O <=> N-Formimino-L-glutamate (R02288, EC 3.5.2.7). Catalysed by imidazolonepropionase: hutI (NCTC12151_02486).
4) N-Formimino-L-glutamate <=> N-Formyl-L-glutamate. Reaction R02286. No gene is listed for this step.
5) N-Formyl-L-glutamate <=> L-Glutamate. Reaction R00525. No gene is listed for this step.
- Alternative to steps 4-5: N-Formimino-L-glutamate <=> L-Glutamate. N-Formimino-L-glutamate + H2O <=> L-Glutamate + Formamide (R02285, EC 3.5.3.8). Catalysed by formiminoglutamase: hutG (NCTC12151_02485).

Assimilatory sulfate reduction, sulfate => H2S (module M00176, complete in this genome):
1) Sulfate <=> Adenylyl sulfate. ATP + Sulfate <=> Diphosphate + Adenylyl sulfate (R00529, EC 2.7.7.4). Catalysed by sulfate adenylyltransferase subunit 1: cysN (NCTC12151_01224); sulfate adenylyltransferase subunit 2: cysD (NCTC12151_01223).
2) Adenylyl sulfate <=> 3'-Phosphoadenylyl sulfate. ATP + Adenylyl sulfate <=> ADP + 3'-Phosphoadenylyl sulfate (R00509, EC 2.7.1.25). Catalysed by adenylylsulfate kinase: cysC (NCTC12151_01225).
3) 3'-Phosphoadenylyl sulfate <=> Sulfite. Thioredoxin + 3'-Phosphoadenylyl sulfate <=> Thioredoxin disulfide + Sulfite + Adenosine 3',5'-bisphosphate (R02021, EC 1.8.4.8). Catalysed by phosphoadenosine phosphosulfate reductase: cysH (NCTC12151_01215).
4) Sulfite <=> Hydrogen sulfide. Hydrogen sulfide + 3 NADP+ + 3 H2O <=> Sulfite + 3 NADPH + 3 H+ (R00858, EC 1.8.1.2). Catalysed by sulfite reductase (NADPH) flavoprotein alpha-component: cysJ (NCTC12151_01213); sulfite reductase (NADPH) hemoprotein beta-component: cysI (NCTC12151_01214).

Glycine cleavage system (module M00621, complete in this genome):
1) Glycine + Lipoylprotein <=> [Protein]-S8-aminomethyldihydrolipoyllysine + CO2 (R03425, EC 1.4.4.2). Catalysed by glycine cleavage system P protein (glycine dehydrogenase): gcvP (NCTC12151_00557).
2) [Protein]-S8-aminomethyldihydrolipoyllysine + Tetrahydrofolate <=> Dihydrolipoylprotein + 5,10-Methylenetetrahydrofolate + Ammonia (R04125, EC 2.1.2.10). Catalysed by glycine cleavage system T protein (aminomethyltransferase): gcvT (NCTC12151_00555).
3) Dihydrolipoylprotein <=> Lipoylprotein. Dihydrolipoylprotein + NAD+ <=> Lipoylprotein + NADH + H+ (R03815, EC 1.8.1.4). Catalysed by dihydrolipoyl dehydrogenase: lpdA, pdhD.
4) From the substrate of step 2: Glycine + Tetrahydrofolate <=> Ammonia + 5,10-Methylenetetrahydrofolate. Glycine + Tetrahydrofolate + NAD+ <=> 5,10-Methylenetetrahydrofolate + Ammonia + CO2 + NADH + H+ (R01221, EC 1.4.1.27). Catalysed by glycine cleavage system P protein (glycine dehydrogenase): gcvP; dihydrolipoyl dehydrogenase: lpdA, pdhD; glycine cleavage system T protein (aminomethyltransferase): gcvT; glycine cleavage system H protein: gcvH (NCTC12151_00556).

Galactose degradation, Leloir pathway, galactose => alpha-D-glucose-1P (module M00632, complete in this genome):
1) D-Galactose <=> alpha-D-Galactose (R10619, EC 5.1.3.3). Catalysed by aldose 1-epimerase: NCTC12151_00816, galM (NCTC12151_02166).
2) alpha-D-Galactose <=> alpha-D-Galactose 1-phosphate. ATP + alpha-D-Galactose <=> ADP + alpha-D-Galactose 1-phosphate (R01092, EC 2.7.1.6). Catalysed by galactokinase: galK (NCTC12151_02165).
3) alpha-D-Galactose 1-phosphate + UDP-glucose <=> UDP-alpha-D-galactose + D-Glucose 1-phosphate. UDP-glucose + alpha-D-Galactose 1-phosphate <=> D-Glucose 1-phosphate + UDP-alpha-D-galactose (R00955, EC 2.7.7.12). Catalysed by UDPglucose--hexose-1-phosphate uridylyltransferase: galT (NCTC12151_02163).
4) UDP-alpha-D-galactose <=> UDP-glucose. UDP-glucose <=> UDP-alpha-D-galactose (R00291, EC 5.1.3.2). Catalysed by UDP-glucose 4-epimerase: galE_3 (NCTC12151_02162).

Leucine biosynthesis, 2-oxoisovalerate => 2-oxoisocaproate (module M00432, complete in this genome):
1) 3-Methyl-2-oxobutanoic acid + Acetyl-CoA <=> alpha-Isopropylmalate. alpha-Isopropylmalate + CoA <=> Acetyl-CoA + 3-Methyl-2-oxobutanoic acid + H2O (R01213, EC 2.3.3.13). Catalysed by 2-isopropylmalate synthase: leuA (NCTC12151_02628).
